# ABC transporters - Burkholderia sp. JP2-270
KEGG pathway burk02010
Organism: Burkholderia sp. JP2-270 (Prokaryotes > Bacteria > Betaproteobacteria > Burkholderia)
Genes are placed on KEGG's reference pathway by orthology. The organism may not use every step.
Class: Environmental Information Processing > Membrane transport

The ATP-binding cassette (ABC) transporters form one of the largest known protein families, and are widespread in bacteria, archaea, and eukaryotes. They couple ATP hydrolysis to active transport of a wide variety of substrates such as ions, sugars, lipids, sterols, peptides, proteins, and drugs. The structure of a prokaryotic ABC transporter usually consists of three components; typically two integral membrane proteins each having six transmembrane segments, two peripheral proteins that bind and hydrolyze ATP, and a periplasmic (or lipoprotein) substrate-binding protein. Many of the genes for the three components form operons as in fact observed in many bacterial and archaeal genomes. On the other hand, in a typical eukaryotic ABC transporter, the membrane spanning protein and the ATP-binding protein are fused, forming a multi-domain protein with the membrane-spanning domain (MSD) and the nucleotide-binding domain (NBD).

Interactions and regulation (reference wiring, genes placed by orthology):
* Key: -> activation, -| inhibition, => induced expression, =| repressed expression, --- binding, -+- dissociation, ..> indirect effect, -/- lost interaction, ... state change.
* Sulfate/Thiosulfate is linked to the complex of DM992_13170 [cysA] + cysW + cysT + DM992_05105 [cysP] (relation type not given)
* Orthophosphate is linked to the complex of DM992_15070 [pstB] + DM992_15075 [pstA] + pstC + DM992_13985 [pstS] group (DM992_13985 [pstS], DM992_15085 [pstS], DM992_19655 [pstS], DM992_38355 [pstS]) (relation type not given)
* L-Lysine/L-Arginine/L-Ornithine is linked to the complex of DM992_40980 [argT] group (DM992_40980 [argT], DM992_15610 [argT], DM992_17365 [argT], DM992_24530 [argT], DM992_24650 [argT], DM992_29330 [argT], DM992_30005 [argT], DM992_03300 [argT]) + DM992_08095 [hisQ]/DM992_15685 [hisQ]/DM992_29335 [hisQ] + DM992_08090 [hisM]/DM992_15680 [hisM]/DM992_29340 [hisM] + DM992_08085 [hisP]/DM992_15675 [hisP]/DM992_29345 [hisP] (relation type not given)
* L-Histidine is linked to the complex of DM992_08085 [hisP]/DM992_15675 [hisP]/DM992_29345 [hisP] + DM992_08095 [hisQ]/DM992_15685 [hisQ]/DM992_29335 [hisQ] + DM992_08090 [hisM]/DM992_15680 [hisM]/DM992_29340 [hisM] + DM992_08100 [hisJ]/DM992_25620 [hisJ] (relation type not given)
* Capsular polysaccharide is linked to the complex of DM992_00055 [kpsM] + DM992_00060 [kpsT] + DM992_00050 [kpsE] (relation type not given)
* Lipopolysaccharide is linked to the complex of DM992_17225 [wzt] + DM992_17230 [wzm] (relation type not given)
* Taurine is linked to the complex of DM992_05425 [tauB] + DM992_05430 [tauC] + tauA (relation type not given)
* Alkanesulfonate is linked to the complex of DM992_13350 [ssuB] group (DM992_13350 [ssuB], DM992_19010 [ssuB], DM992_20280 [ssuB], DM992_36930 [ssuB], DM992_03780 [ssuB], DM992_38390 [ssuB]) + DM992_13355 [ssuC] group (DM992_13355 [ssuC], DM992_19005 [ssuC], DM992_20270 [ssuC], DM992_20275 [ssuC], DM992_36935 [ssuC], DM992_03785 [ssuC], DM992_38395 [ssuC]) + DM992_13455 [ssuA] group (DM992_13455 [ssuA], DM992_19000 [ssuA], DM992_19020 [ssuA], DM992_20185 [ssuA], DM992_20265 [ssuA], DM992_20305 [ssuA], DM992_28665 [ssuA], DM992_31385 [ssuA], DM992_32895 [ssuA], DM992_36940 [ssuA], DM992_03775 [ssuA], DM992_38385 [ssuA], DM992_38440 [ssuA]) (relation type not given)
* L-Glutamate/L-Aspartate is linked to the complex of artP + DM992_00655 [gltJ] + DM992_00650 [gltK] + DM992_09320 [gltI] group (DM992_09320 [gltI], DM992_20435 [gltI], DM992_00660 [gltI], DM992_35905 [gltI]) (relation type not given)
* Octopine/Nopaline is linked to the complex of DM992_38710 [occP] + DM992_38700 [occQ] + DM992_38705 [occM] + DM992_38695 [occT] (relation type not given)
* Lipo-oligosaccharide is linked to the complex of DM992_13215 [nodI] + DM992_13220 [nodJ] (relation type not given)
* Fe3+ is linked to the complex of DM992_15520 [afuC]/DM992_19060 [afuC] + DM992_15515 [afuB]/DM992_19055 [afuB] + DM992_15510 [afuA]/DM992_19050 [afuA] (relation type not given)
* Molybdate is linked to the complex of DM992_30080 [modC] + modB + modA/DM992_36630 [modA] (relation type not given)
* L-Cystine is linked to the complex of artP/DM992_04100 [tcyC] + DM992_13415 [tcyB]/DM992_21925 [tcyB]/DM992_04095 [tcyB] + DM992_13410 [tcyA] group (DM992_13410 [tcyA], DM992_21920 [tcyA], DM992_01745 [tcyA], DM992_04090 [tcyA]) (relation type not given)
* Lipoprotein is linked to the complex of lolD + DM992_09670 [lolC_E_F]/DM992_23420 [lolC_E_F] (relation type not given)
* Putrescine is linked to the complex of DM992_04865 [potI]/DM992_11965 [potI] + DM992_04875 [potG]/DM992_11955 [potG] + DM992_04880 [potF]/DM992_11950 [potF] + DM992_04870 [potH]/DM992_11960 [potH] (relation type not given)
* 2-Aminoethylphosphonate is linked to the complex of phnT + phnS + DM992_24160 [phnU] (relation type not given)
* Lipopolysaccharide is linked to the complex of lptB + lptG + lptF (relation type not given)
* Maltose/Maltodextrin is linked to DM992_07015 [malK] group (DM992_07015 [malK], DM992_25815 [malK], DM992_28445 [malK], DM992_16810 [msmX], DM992_26885 [msmX]) (relation type not given)
* Betaine/Choline/L-Proline is linked to the complex of DM992_23620 [proV] + choW + DM992_22900 [proX] group (DM992_22900 [proX], DM992_23060 [proX], DM992_23090 [proX], DM992_23605 [proX]) (relation type not given)
* Betaine/Choline/L-Proline is linked to the complex of DM992_23445 [opuA] + DM992_23440 [opuBD]/DM992_23450 [opuBD] + DM992_23435 [opuC] (relation type not given)
* Galactose oligosaccharide/Cyclomaltodextrin/Maltodextrin is linked to DM992_07015 [malK] group (relation type not given)
* L-Lysine/L-Arginine/L-Ornithine is linked to the complex of DM992_18135 [putative lysine/arginine/ornithine/histidine/octopine transport system permease protein] + DM992_18145 [putative lysine/arginine/ornithine/histidine/octopine transport system ATP-binding protein] + DM992_18130 [putative lysine/arginine/ornithine/histidine/octopine transport system permease protein] + DM992_18140 [putative lysine/arginine/ornithine/histidine/octopine transport system substrate-binding protein] (relation type not given)
* L-Valine/L-Leucine/L-Isoleucine is linked to the complex of livF group (livF, DM992_07630 [livF], DM992_14410 [livF], DM992_28650 [livF], DM992_34790 [livF], DM992_03455 [livF], DM992_03495 [livF], DM992_37095 [livF]) + livG group (livG, DM992_03460 [livG], DM992_07625 [livG], DM992_14415 [livG], DM992_28645 [livG], DM992_34795 [livG], DM992_03500 [livG], DM992_37100 [livG]) + livM group (livM, DM992_28640 [livH], DM992_07620 [livM], DM992_34800 [livM], DM992_03460 [livG], DM992_03480 [livM], DM992_37105 [livM], DM992_14420 [livM]) + DM992_07615 [livH] group (DM992_07615 [livH], DM992_14425 [livH], DM992_22725 [livH], DM992_28640 [livH], DM992_34805 [livH], DM992_03465 [livH], DM992_03485 [livH], DM992_37110 [livH]) + DM992_07720 [livK] group (DM992_07720 [livK], DM992_08775 [livK], DM992_15740 [livK], DM992_18460 [livK], DM992_19820 [livK], DM992_22730 [livK], DM992_24215 [livK], DM992_27140 [livK], DM992_28060 [livK], DM992_28635 [livK], DM992_34810 [livK], DM992_35010 [livK], DM992_02885 [livK], DM992_03335 [livK], DM992_03470 [livK], DM992_03490 [livK], DM992_37115 [livK], DM992_37280 [livK], DM992_39070 [livK]) (relation type not given)
* Melibiose/Raffinose/Isomaltotriose is linked to DM992_16810 [msmX]/DM992_26885 [msmX] (relation type not given)
* Mannitol/D-Sorbitol is linked to the complex of DM992_07015 [malK] group + DM992_07005 [smoG] + DM992_07000 [smoF] + DM992_06995 [smoE] (relation type not given)
* D-Methionine is linked to the complex of DM992_16315 [metN]/DM992_24310 [metN] + DM992_16310 [metI]/DM992_24305 [metI] + DM992_05710 [metQ] group (DM992_05710 [metQ], DM992_16305 [metQ], DM992_24320 [metQ], DM992_24660 [metQ], DM992_28365 [metQ]) (relation type not given)
* Urea is linked to the complex of urtE/DM992_18185 [urtE]/DM992_36060 [urtE] + urtD/DM992_18190 [urtC]/DM992_36055 [urtD] + urtC/DM992_18190 [urtC]/DM992_36050 [urtC] + urtB/DM992_18195 [urtB]/DM992_36045 [urtB] + urtA/DM992_18200 [urtA]/DM992_36065 [urtA] (relation type not given)
* Sucrose/Maltose/alpha,alpha-Trehalose is linked to DM992_16810 [msmX]/DM992_26885 [msmX] (relation type not given)
* Oligopeptide is linked to the complex of DM992_25260 [oppF] + oppD + DM992_25270 [oppC] + oppB + DM992_25280 [oppA] (relation type not given)
* Dipeptide/Heme/5-Aminolevulinate is linked to the complex of DM992_04645 [dppF] + dppD + DM992_04635 [dppC] + DM992_04630 [dppB] + DM992_05215 [dppA]/DM992_20295 [dppA]/DM992_04625 [dppA] (relation type not given)
* alpha,alpha-Trehalose/Maltose is linked to the complex of DM992_07015 [malK]/DM992_25815 [malK]/DM992_28445 [malK] + DM992_28440 [thuG] + DM992_28435 [thuF] + DM992_28430 [thuE] (relation type not given)
* Glutathione is linked to the complex of DM992_19435 [gsiA] + DM992_19420 [gsiD] + DM992_19425 [gsiC] + DM992_19430 [gsiB] (relation type not given)
* Cellobiose is linked to DM992_16810 [msmX]/DM992_26885 [msmX] (relation type not given)
* alpha-1,5-L-Arabinobiose/alpha-1,5-L-Arabinotriose/alpha-1,5-L-Arabinotetraose is linked to DM992_16810 [msmX]/DM992_26885 [msmX] (relation type not given)
* Chitobiose is linked to DM992_16810 [msmX]/DM992_26885 [msmX] (relation type not given)
* Phospholipid is linked to the complex of DM992_05350 [mlaF]/DM992_02050 [mlaF] + mlaE/DM992_05345 [mlaE] + DM992_25900 [mlaC]/DM992_02030 [mlaC] + mlaD/DM992_05355 [mlaD] + DM992_02025 [mlaB] (relation type not given)
* Fe(III)hydroxamate is linked to the complex of DM992_13000 [fhuD] + DM992_13010 [fhuB] + DM992_13015 [fhuC] (relation type not given)
* D-Glucose/D-Mannose is linked to the complex of DM992_16810 [msmX]/DM992_26885 [msmX] + DM992_16815 [gtsC] + DM992_16820 [gtsB] + DM992_16825 [gtsA] (relation type not given)
* L-Arabinose is linked to the complex of araG + araH + DM992_25750 [araF]/DM992_00895 [araF] (relation type not given)
* D-Xylose is linked to the complex of DM992_34375 [xylG] + DM992_34370 [xylH] + xylF (relation type not given)
* AI-2/D-Ribose/D-Xylose is linked to the complex of DM992_13150 [rbsA] group (DM992_13150 [rbsA], DM992_13480 [rbsA], DM992_20705 [rbsA], DM992_21605 [rbsA], DM992_22835 [rbsA], DM992_34260 [rbsA]) + DM992_13145 [rbsC] group (DM992_13145 [rbsC], DM992_13485 [rbsC], DM992_21600 [rbsC], DM992_22830 [rbsC], DM992_34255 [rbsC]) + DM992_13155 [rbsB] group (DM992_13155 [rbsB], DM992_13490 [rbsB], DM992_20710 [rbsB], DM992_21610 [rbsB], DM992_22825 [rbsB], DM992_34250 [rbsB]) (relation type not given)
* D-Galactofuranose is linked to the complex of DM992_34425 [ytfQ] + DM992_34420 [ytfR] + DM992_34410 [ytfT]/DM992_34415 [ytfT] (relation type not given)
* sn-Glycerol 3-phosphate is linked to the complex of DM992_02130 [ugpC] + DM992_02135 [ugpE] + DM992_02140 [ugpA] + DM992_02145 [ugpB] (relation type not given)
* myo-Inositol is linked to the complex of DM992_14370 [inositol transport system ATP-binding protein] + DM992_14365 [inositol transport system permease protein] + DM992_14375 [inositol transport system substrate-binding protein] (relation type not given)

Genes:
* DM992_05105: sulfate ABC transporter substrate-binding protein [K02048]
* DM992_13185: sulfate transporter subunit [K23163]
* cysT (DM992_13180): sulfate ABC transporter permease subunit CysT [K02046]
* cysW (DM992_13175): sulfate ABC transporter permease subunit CysW [K02047]
* DM992_13170: sulfate ABC transporter ATP-binding protein [K02045; EC 7.3.2.3]
* tauA (DM992_05420): taurine ABC transporter substrate-binding protein [K15551]
* DM992_05430: taurine ABC transporter permease [K15552]
* DM992_05425: nitrate ABC transporter ATP-binding protein [K10831; EC 7.6.2.7]
* DM992_13455: aliphatic sulfonate ABC transporter substrate-binding protein [K15553]
* DM992_19000: ABC transporter substrate-binding protein [K15553]
* DM992_19020: aliphatic sulfonates ABC transporter substrate-binding protein [K15553]
* DM992_20185: ABC transporter substrate-binding protein [K15553]
* DM992_20265: nitrate ABC transporter substrate-binding protein [K15553]
* DM992_20305: sulfonate ABC transporter substrate-binding protein [K15553]
* DM992_28665: ABC transporter substrate-binding protein [K15553]
* DM992_31385: aliphatic sulfonate ABC transporter substrate-binding protein [K15553]
* DM992_32895: ABC transporter substrate-binding protein [K15553]
* DM992_36940: ABC transporter substrate-binding protein [K15553]
* DM992_03775: ABC transporter substrate-binding protein [K15553]
* DM992_38385: ABC transporter substrate-binding protein [K15553]
* DM992_38440: ABC transporter substrate-binding protein [K15553]
* DM992_13355: aliphatic sulfonate ABC transporter permease SsuC [K15554]
* DM992_19005: ABC transporter permease [K15554]
* DM992_20270: ABC transporter permease [K15554]
* DM992_20275: ABC transporter permease [K15554]
* DM992_36935: ABC transporter permease [K15554]
* DM992_03785: ABC transporter permease [K15554]
* DM992_38395: ABC transporter permease [K15554]
* DM992_13350: aliphatic sulfonate ABC transporter ATP-binding protein [K15555; EC 7.6.2.14]
* DM992_19010: ABC transporter ATP-binding protein [K15555; EC 7.6.2.14]
* DM992_20280: ABC transporter ATP-binding protein [K15555; EC 7.6.2.14]
* DM992_36930: ABC transporter ATP-binding protein [K15555; EC 7.6.2.14]
* DM992_03780: ABC transporter ATP-binding protein [K15555; EC 7.6.2.14]
* DM992_38390: ABC transporter ATP-binding protein [K15555; EC 7.6.2.14]
* modA (DM992_30090): molybdate ABC transporter substrate-binding protein [K02020]
* DM992_36630: ABC transporter substrate-binding protein [K02020]
* modB (DM992_30085): molybdate ABC transporter permease subunit [K02018]
* DM992_30080: ABC transporter ATP-binding protein [K02017; EC 7.3.2.5]
* DM992_15510: iron ABC transporter substrate-binding protein [K02012]
* DM992_19050: ABC transporter substrate-binding protein [K02012]
* DM992_15515: iron ABC transporter permease [K02011]
* DM992_19055: iron ABC transporter permease [K02011]
* DM992_15520: ABC transporter ATP-binding protein [K02010; EC 7.2.2.7]
* DM992_19060: ABC transporter ATP-binding protein [K02010; EC 7.2.2.7]
* DM992_04880: polyamine ABC transporter substrate-binding protein [K11073]
* DM992_11950: polyamine ABC transporter substrate-binding protein [K11073]
* DM992_04865: ABC transporter permease subunit [K11074]
* DM992_11965: putrescine ABC transporter permease PotI [K11074]
* DM992_04870: putrescine ABC transporter permease PotH [K11075]
* DM992_11960: putrescine ABC transporter permease PotH [K11075]
* DM992_04875: polyamine ABC transporter ATP-binding protein [K11076; EC 7.6.2.16]
* DM992_11955: polyamine ABC transporter ATP-binding protein [K11076; EC 7.6.2.16]
* phnS (DM992_24170): 2-aminoethylphosphonate ABC transporter substrate-binding protein [K11081]
* DM992_24160: hypothetical protein [K11083]
* phnT (DM992_24165): 2-aminoethylphosphonate ABC transport system ATP-binding subunit PhnT [K11084]
* DM992_22900: glycine/betaine ABC transporter substrate-binding protein [K02002]
* DM992_23060: glycine/betaine ABC transporter substrate-binding protein [K02002]
* DM992_23090: glycine/betaine ABC transporter substrate-binding protein [K02002]
* DM992_23605: choline ABC transporter substrate-binding protein [K02002]
* choW (DM992_23615): choline ABC transporter permease subunit [K02001]
* DM992_23620: glycine betaine/L-proline ABC transporter ATP-binding protein [K02000; EC 7.6.2.9]
* DM992_23435: ABC transporter substrate-binding protein [K05845]
* DM992_23440: ABC transporter permease [K05846]
* DM992_23450: ABC transporter permease [K05846]
* DM992_23445: ABC transporter ATP-binding protein [K05847; EC 7.6.2.9]
* DM992_07015: ABC transporter ATP-binding protein [K10111; EC 7.5.2.-]
* DM992_25815: ABC transporter [K10111; EC 7.5.2.-]
* DM992_28445: ABC transporter [K10111; EC 7.5.2.-]
* DM992_16810: sugar ABC transporter ATP-binding protein [K10112; EC 7.5.2.-]
* DM992_26885: sugar ABC transporter ATP-binding protein [K10112; EC 7.5.2.-]
* DM992_06995: sugar ABC transporter substrate-binding protein [K10227]
* DM992_07000: sugar ABC transporter permease [K10228]
* DM992_07005: carbohydrate ABC transporter permease [K10229]
* DM992_28430: ABC transporter substrate-binding protein [K10236]
* DM992_28435: sugar ABC transporter permease [K10237]
* DM992_28440: carbohydrate ABC transporter permease [K10238]
* DM992_25900: ABC transporter substrate-binding protein [K07323]
* DM992_02030: ABC transporter substrate-binding protein [K07323]
* DM992_05355: MCE family protein [K02067]
* mlaD (DM992_02040): outer membrane lipid asymmetry maintenance protein MlaD [K02067]
* DM992_05345: ABC transporter permease [K02066]
* mlaE (DM992_02045): lipid asymmetry maintenance ABC transporter permease subunit MlaE [K02066]
* DM992_02025: anti-anti-sigma factor [K07122]
* DM992_05350: ABC transporter ATP-binding protein [K02065]
* DM992_02050: ABC transporter ATP-binding protein [K02065]
* DM992_16825: sugar ABC transporter substrate-binding protein [K17315]
* DM992_16820: sugar ABC transporter permease [K17316]
* DM992_16815: carbohydrate ABC transporter permease [K17317]
* DM992_13155: sugar ABC transporter substrate-binding protein [K10439]
* DM992_13490: ABC transporter [K10439]
* DM992_20710: hypothetical protein [K10439]
* DM992_21610: LacI family transcriptional regulator [K10439]
* DM992_22825: BMP family ABC transporter substrate-binding protein [K10439]
* DM992_34250: LacI family transcriptional regulator [K10439]
* DM992_13145: ABC transporter permease [K10440]
* DM992_13485: ribose ABC transporter permease [K10440]
* DM992_21600: ABC transporter permease [K10440]
* DM992_22830: ABC transporter permease [K10440]
* DM992_34255: ABC transporter permease [K10440]
* DM992_13150: sugar ABC transporter ATP-binding protein [K10441; EC 7.5.2.7]
* DM992_13480: D-xylose ABC transporter ATP-binding protein [K10441; EC 7.5.2.7]
* DM992_20705: hypothetical protein [K10441; EC 7.5.2.7]
* DM992_21605: sugar ABC transporter ATP-binding protein [K10441; EC 7.5.2.7]
* DM992_22835: D-xylose ABC transporter ATP-binding protein [K10441; EC 7.5.2.7]
* DM992_34260: D-xylose ABC transporter ATP-binding protein [K10441; EC 7.5.2.7]
* DM992_25750: arabinose ABC transporter substrate-binding protein [K10537]
* DM992_00895: arabinose ABC transporter substrate-binding protein [K10537]
* araH (DM992_25740): L-arabinose ABC transporter permease AraH [K10538]
* araH (DM992_00885): L-arabinose ABC transporter permease AraH [K10538]
* araG (DM992_25745): L-arabinose ABC transporter ATP-binding protein AraG [K10539; EC 7.5.2.12]
* araG (DM992_00890): L-arabinose ABC transporter ATP-binding protein AraG [K10539; EC 7.5.2.12]
* DM992_34425: LacI family transcriptional regulator [K23508]
* DM992_34410: sugar ABC transporter permease YjfF [K23509]
* DM992_34415: ABC transporter permease [K23509]
* DM992_34420: sugar ABC transporter ATP-binding protein [K10820; EC 7.5.2.9]
* xylF (DM992_34380): D-xylose ABC transporter substrate-binding protein [K10543]
* DM992_34370: sugar ABC transporter permease [K10544]
* DM992_34375: D-xylose ABC transporter ATP-binding protein [K10545; EC 7.5.2.10]
* DM992_14375: rhizopine-binding protein [K17213]
* DM992_14365: ABC transporter permease [K17214]
* DM992_14370: D-xylose ABC transporter ATP-binding protein [K17215]
* DM992_02145: sn-glycerol-3-phosphate ABC transporter substrate-binding protein UgpB [K05813]
* DM992_02140: sn-glycerol-3-phosphate ABC transporter permease UgpA [K05814]
* DM992_02135: sn-glycerol-3-phosphate ABC transporter permease UgpE [K05815]
* DM992_02130: sn-glycerol-3-phosphate ABC transporter ATP-binding protein UgpC [K05816; EC 7.6.2.10]
* DM992_13985: phosphate ABC transporter substrate-binding protein PstS [K02040]
* DM992_15085: phosphate ABC transporter substrate-binding protein PstS [K02040]
* DM992_19655: phosphate ABC transporter substrate-binding protein PstS [K02040]
* DM992_38355: phosphate ABC transporter substrate-binding protein PstS [K02040]
* pstC (DM992_15080): phosphate ABC transporter permease PstC [K02037]
* DM992_15075: phosphate ABC transporter permease PtsA [K02038]
* DM992_15070: phosphate ABC transporter ATP-binding protein PstB [K02036; EC 7.3.2.1]
* DM992_40980: ABC transporter substrate-binding protein [K10013]
* DM992_15610: ABC transporter substrate-binding protein [K10013]
* DM992_17365: ABC transporter substrate-binding protein [K10013]
* DM992_24530: ABC transporter substrate-binding protein [K10013]
* DM992_24650: ABC transporter substrate-binding protein [K10013]
* DM992_29330: ABC transporter substrate-binding protein [K10013]
* DM992_30005: ABC transporter substrate-binding protein [K10013]
* DM992_03300: ABC transporter substrate-binding protein [K10013]
* DM992_08090: amino acid ABC transporter permease [K10015]
* DM992_15680: histidine ABC transporter permease HisM [K10015]
* DM992_29340: amino acid ABC transporter permease [K10015]
* DM992_08095: histidine ABC transporter permease [K10016]
* DM992_15685: histidine ABC transporter permease [K10016]
* DM992_29335: histidine ABC transporter permease [K10016]
* DM992_08085: histidine/lysine/arginine/ornithine ABC transporter ATP-binding protein [K10017; EC 7.4.2.1]
* DM992_15675: histidine/lysine/arginine/ornithine ABC transporter ATP-binding protein [K10017; EC 7.4.2.1]
* DM992_29345: histidine/lysine/arginine/ornithine ABC transporter ATP-binding protein [K10017; EC 7.4.2.1]
* DM992_08100: ABC transporter substrate-binding protein [K10014]
* DM992_25620: ABC transporter substrate-binding protein [K10014]
* DM992_09320: amino acid ABC transporter substrate-binding protein [K10001]
* DM992_20435: amino acid ABC transporter substrate-binding protein [K10001]
* DM992_00660: amino acid ABC transporter substrate-binding protein [K10001]
* DM992_35905: amino acid ABC transporter substrate-binding protein [K10001]
* DM992_00650: glutamate/aspartate ABC transporter permease GltK [K10002]
* DM992_00655: amino acid ABC transporter permease [K10003]
* artP (DM992_00645): amino acid ABC transporter ATP-binding protein [K10004; EC 7.4.2.1]
* DM992_38695: ABC transporter substrate-binding protein [K10018]
* DM992_38705: ABC transporter permease [K10019]
* DM992_38700: ABC transporter permease [K10020]
* DM992_38710: histidine/lysine/arginine/ornithine ABC transporter ATP-binding protein [K10021; EC 7.4.2.1]
* DM992_13410: cystine ABC transporter substrate-binding protein [K02424]
* DM992_21920: cystine ABC transporter substrate-binding protein [K02424]
* DM992_01745: cystine ABC transporter substrate-binding protein [K02424]
* DM992_04090: amino acid ABC transporter substrate-binding protein [K02424]
* DM992_13415: amino acid ABC transporter permease [K10009]
* DM992_21925: ABC transporter permease [K10009]
* DM992_04095: cysteine ABC transporter permease [K10009]
* artP (DM992_21930): amino acid ABC transporter ATP-binding protein [K10010; EC 7.4.2.1]
* DM992_04100: amino acid ABC transporter ATP-binding protein [K10010; EC 7.4.2.1]
* DM992_18140: amino acid ABC transporter substrate-binding protein [K23055]
* DM992_18135: amino acid ABC transporter permease [K23056]
* DM992_18130: amino acid ABC transporter permease [K23057]
* DM992_18145: histidine/lysine/arginine/ornithine ABC transporter ATP-binding protein [K23058; EC 7.4.2.1]
* DM992_07720: branched-chain amino acid ABC transporter substrate-binding protein [K01999]
* DM992_08775: branched-chain amino acid ABC transporter substrate-binding protein [K01999]
* DM992_15740: branched-chain amino acid ABC transporter substrate-binding protein [K01999]
* DM992_18460: branched-chain amino acid ABC transporter substrate-binding protein [K01999]
* DM992_19820: branched-chain amino acid ABC transporter substrate-binding protein [K01999]
* DM992_22730: leucine ABC transporter subunit substrate-binding protein LivK [K01999]
* DM992_24215: branched-chain amino acid ABC transporter substrate-binding protein [K01999]
* DM992_27140: branched-chain amino acid ABC transporter substrate-binding protein [K01999]
* DM992_28060: branched-chain amino acid ABC transporter substrate-binding protein [K01999]
* DM992_28635: ABC transporter substrate-binding protein [K01999]
* DM992_34810: branched-chain amino acid ABC transporter substrate-binding protein [K01999]
* DM992_35010: branched-chain amino acid ABC transporter substrate-binding protein [K01999]
* DM992_02885: branched-chain amino acid ABC transporter substrate-binding protein [K01999]
* DM992_03335: branched-chain amino acid ABC transporter substrate-binding protein [K01999]
* DM992_03470: branched-chain amino acid ABC transporter substrate-binding protein [K01999]
* DM992_03490: ABC transporter permease [K01999]
* DM992_37115: ABC transporter substrate-binding protein [K01999]
* DM992_37280: branched-chain amino acid ABC transporter substrate-binding protein [K01999]
* DM992_39070: branched-chain amino acid ABC transporter substrate-binding protein [K01999]
* DM992_07615: branched-chain amino acid ABC transporter permease [K01997]
* DM992_14425: branched-chain amino acid ABC transporter permease [K01997]
* DM992_22725: high-affinity branched-chain amino acid ABC transporter permease LivH [K01997]
* DM992_28640: ABC transporter permease [K01997, K01998]
* DM992_34805: branched-chain amino acid ABC transporter permease [K01997]
* DM992_03465: branched-chain amino acid ABC transporter permease [K01997]
* DM992_03485: branched-chain amino acid ABC transporter permease [K01997]
* DM992_37110: branched-chain amino acid ABC transporter permease [K01997]
* DM992_07620: ABC transporter ATP-binding protein [K01998]
* livM (DM992_22720): high-affinity branched-chain amino acid ABC transporter permease LivM [K01998]
* DM992_34800: branched-chain amino acid ABC transporter permease [K01998]
* DM992_03460: metal-dependent hydrolase [K01995, K01998]
* DM992_03480: branched-chain amino acid ABC transporter permease [K01998]
* DM992_37105: branched-chain amino acid ABC transporter permease [K01998]
* DM992_14420: branched-chain amino acid ABC transporter permease [K01998]
* DM992_07625: ABC transporter ATP-binding protein [K01995]
* DM992_14415: ABC transporter ATP-binding protein [K01995]
* livG (DM992_22715): high-affinity branched-chain amino acid ABC transporter ATP-binding protein LivG [K01995]
* DM992_28645: ABC transporter ATP-binding protein [K01995]
* DM992_34795: ABC transporter ATP-binding protein [K01995]
* DM992_03500: ABC transporter ATP-binding protein [K01995]
* DM992_37100: ABC transporter ATP-binding protein [K01995]
* DM992_07630: ABC transporter ATP-binding protein [K01996]
* DM992_14410: ABC transporter ATP-binding protein [K01996]
* livF (DM992_22710): ABC transporter ATP-binding protein [K01996]
* DM992_28650: ABC transporter ATP-binding protein [K01996]
* DM992_34790: ABC transporter ATP-binding protein [K01996]
* DM992_03455: ABC transporter ATP-binding protein [K01996]
* DM992_03495: ABC transporter ATP-binding protein [K01996]
* DM992_37095: ABC transporter ATP-binding protein [K01996]
* DM992_05710: MetQ/NlpA family ABC transporter substrate-binding protein [K02073]
* DM992_16305: metal ABC transporter substrate-binding protein [K02073]
* DM992_24320: MetQ/NlpA family ABC transporter substrate-binding protein [K02073]
* DM992_24660: metal ABC transporter substrate-binding protein [K02073]
* DM992_28365: metal ABC transporter substrate-binding protein [K02073]
* DM992_16310: ABC transporter permease [K02072]
* DM992_24305: ABC transporter permease [K02072]
* DM992_16315: methionine ABC transporter ATP-binding protein [K02071]
* DM992_24310: methionine ABC transporter ATP-binding protein [K02071]
* urtA (DM992_17070): urea ABC transporter substrate-binding protein [K11959]
* DM992_18200: hypothetical protein [K11959]
* urtA (DM992_20755): urea ABC transporter substrate-binding protein [K11959]
* DM992_36065: branched-chain amino acid ABC transporter substrate-binding protein [K11959]
* urtB (DM992_17075): urea ABC transporter permease subunit UrtB [K11960]
* DM992_18195: branched-chain amino acid ABC transporter permease [K11960]
* urtB (DM992_20750): urea ABC transporter permease subunit UrtB [K11960]
* DM992_36045: branched-chain amino acid ABC transporter permease [K11960]
* urtC (DM992_17080): urea ABC transporter permease subunit UrtC [K11961]
* DM992_18190: hypothetical protein [K11961, K11962]
* urtC (DM992_20745): urea ABC transporter permease subunit UrtC [K11961]
* DM992_36050: branched-chain amino acid ABC transporter permease [K11961]
* urtD (DM992_17085): urea ABC transporter ATP-binding protein UrtD [K11962]
* urtD (DM992_20740): urea ABC transporter ATP-binding protein UrtD [K11962]
* DM992_36055: branched-chain amino acid ABC transporter substrate-binding protein [K11962]
* urtE (DM992_17090): urea ABC transporter ATP-binding subunit UrtE [K11963]
* DM992_18185: urea ABC transporter ATP-binding protein [K11963]
* urtE (DM992_20735): urea ABC transporter ATP-binding subunit UrtE [K11963]
* DM992_36060: ABC transporter ATP-binding protein [K11963]
* DM992_25280: peptide ABC transporter substrate-binding protein [K15580]
* oppB (DM992_25275): ABC transporter permease subunit [K15581]
* DM992_25270: ABC transporter permease subunit [K15582]
* oppD (DM992_25265): ABC transporter ATP-binding protein [K15583]
* DM992_25260: peptide ABC transporter ATP-binding protein [K10823]
* DM992_05215: ABC transporter substrate-binding protein [K12368]
* DM992_20295: ABC transporter substrate-binding protein [K12368]
* DM992_04625: ABC transporter substrate-binding protein [K12368]
* DM992_04630: peptide ABC transporter permease [K12369]
* DM992_04635: ABC transporter permease subunit [K12370]
* dppD (DM992_04640): dipeptide ABC transporter ATP-binding protein DppD [K12371]
* DM992_04645: dipeptide ABC transporter ATP-binding protein [K12372]
* DM992_19430: glutathione ABC transporter substrate-binding protein GsiB [K13889]
* DM992_19425: glutathione ABC transporter permease GsiC [K13890]
* DM992_19420: glutathione ABC transporter permease GsiD [K13891]
* DM992_19435: glutathione ABC transporter ATP-binding protein GsiA [K13892]
* DM992_10020: ABC transporter substrate-binding protein [K13893]
* DM992_10025: microcin ABC transporter permease [K13894]
* DM992_10030: ABC transporter permease [K13895]
* DM992_10035: microcin ABC transporter ATP-binding protein [K13896]
* DM992_13000: iron-siderophore ABC transporter substrate-binding protein [K23227]
* DM992_13010: Fe(3+)-hydroxamate ABC transporter permease FhuB [K23228]
* DM992_13015: ABC transporter ATP-binding protein [K10829; EC 7.2.2.16]
* DM992_00050: hypothetical protein [K10107]
* DM992_00055: ABC transporter permease [K09688]
* DM992_00060: ABC transporter ATP-binding protein [K09689; EC 7.6.2.12]
* DM992_17230: ABC transporter permease [K09690]
* DM992_17225: ABC transporter ATP-binding protein [K09691; EC 7.5.2.14]
* DM992_13220: nodulation protein NodJ [K09694]
* DM992_13215: nodulation factor ABC transporter ATP-binding protein NodI [K09695]
* DM992_09670: lipoprotein-releasing ABC transporter permease subunit [K09808]
* DM992_23420: hypothetical protein [K09808]
* lolD (DM992_09675): lipoprotein-releasing ABC transporter ATP-binding protein LolD [K09810; EC 7.6.2.-]
* lptF (DM992_07770): LPS export ABC transporter permease LptF [K07091]
* lptG (DM992_07765): LPS export ABC transporter permease LptG [K11720]
* lptB (DM992_05935): LPS export ABC transporter ATP-binding protein [K06861; EC 7.5.2.5]
* msbA (DM992_08515): lipid A export permease/ATP-binding protein MsbA [K11085; EC 7.5.2.6]
* DM992_27395: type I secretion system permease/ATPase [K11004]
* DM992_06410: metal ABC transporter permease [K24821]
* DM992_34975: multidrug ABC transporter ATP-binding protein [K18893]
* DM992_19900: ABC transporter [K16014]
* DM992_20475: macrolide ABC transporter ATP-binding protein/permease [K05685; EC 7.6.2.-]
* DM992_22435: macrolide ABC transporter permease/ATP-binding protein MacB [K05685; EC 7.6.2.-]
* DM992_12995: cyclic peptide export ABC transporter [K06160]
* DM992_33395: ATP-binding protein [K06161]
* DM992_02075: ABC transporter ATP-binding protein/permease [K02471]

Compounds on the reference map, across all species:
Orthophosphate; L-Glutamate; D-Glucose; Heme; Manganese; Glycine; Zinc cation; L-Alanine; L-Lysine; L-Aspartate; Glutathione; Sulfate; L-Arginine; L-Glutamine; L-Serine; Copper; L-Ornithine; L-Phenylalanine; Urea; Nitrite; Sucrose; sn-Glycerol 3-phosphate; D-Fructose; Oligopeptide; Dipeptide; Choline; Glycerol; Biotin; D-Ribose; L-Leucine; Putrescine; L-Histidine; myo-Inositol; N-Acetyl-D-glucosamine; L-Proline; L-Amino acid; D-Mannose; Cobalt ion; D-Xylose; L-Valine; Cellobiose; L-Threonine; Maltose; Adenosine; Lactose; Nitrate; Taurine; Riboflavin; L-Arabinose; HCO3-; Nickel; Inosine; Uridine; Spermidine; Thiosulfate; Deoxyguanosine; D-Galacturonate; Lipopolysaccharide; Thiamine; Xylitol; Guanosine; Mannitol; L-Isoleucine; 5-Aminolevulinate; Pectate; Cytidine; Carnitine; L-Cystine; Raffinose; Erythritol; Deoxyuridine; Deoxyadenosine; Betaine; D-Sorbitol; D-Methionine; Phospholipid; Deoxycytidine; Choline sulfate; Cyclomaltodextrin; alpha,alpha-Trehalose; Orthophosphoric monoester; Hydroxyproline; Inositol 1-phosphate; 4-Trimethylammoniobutanoate; 4-Amino-5-hydroxymethyl-2-methylpyrimidine; Sodium cation; Cyanate; D-Allose; Phthalate; Xylobiose; Bacitracin; Chitobiose; Nopaline; D-Rhamnose; Xanthosine; Lipoprotein; Maltotriose; Maltodextrin; Oleandomycin; Isomaltotriose; Digalacturonate; 2-Aminoethylphosphonate; Galactose oligosaccharide; Methyl beta-D-galactoside; (E)-4-(Trimethylammonio)but-2-enoate; Octopine; Ciprofloxacin; Melibiose; Deoxyinosine; Vitamin B12; Fe(III)hydroxamate; Fe(III)dicitrate; Fe-enterobactin; Molybdate; Norfloxacin; Capsular polysaccharide; Lipo-oligosaccharide; Teichoic acid; Hemine; Sparfloxacin; Moxifloxacin; Polymyxin B; Colistin sulfate; Fe2+; Fe3+; Alkanesulfonate; Coelichelin; AI-2; Mannopine; Nickel(2+); N-Formyl-4-amino-5-aminomethyl-2-methylpyrimidine; alpha-1,5-L-Arabinobiose; alpha-1,5-L-Arabinotriose; alpha-1,5-L-Arabinotetraose; Aldotetraouronic acid; Tungstate; D-Galactofuranose; S-Methyl-L-cysteine; Maltotetraose
